One subsystem of I49 (AGStecher/OMM12-Resource), a genome-scale metabolic model of Limosilactobacillus reuteri: 8 reactions and 4 genes.

1. Acetoin:NAD+ oxidoreductase, EC 1.1.1.304
   NAD + ACTN <=> H+ + NADH + DTYL  (cytosol)
   Genes: QQR14283_1

2. pyruvate:pyruvate acetaldehydetransferase (decarboxylating), EC 2.2.1.6, 4.1.3.18
   H+ + 2 Pyruvate => CO2 + ALCTT  (cytosol)
   Genes: QQR15458_1

3. 2-Acetolactate pyruvate-lyase (carboxylating), EC 2.2.1.6, 4.1.3.18
   ALCTT + TPP <=> Pyruvate + 2-Hydroxyethyl-ThPP  (cytosol)
   Genes: QQR15458_1

4. pyruvate:thiamin diphosphate acetaldehydetransferase (decarboxylating), EC 2.2.1.6, 4.1.3.18
   H+ + Pyruvate + TPP => CO2 + 2-Hydroxyethyl-ThPP  (cytosol)
   Genes: QQR14966_1 and QQR14967_1 and QQR15458_1

5. (S)-2-Aceto-2-hydroxybutanoate pyruvate-lyase (carboxylating), EC 2.2.1.6, 4.1.3.18
   2-Hydroxyethyl-ThPP + 2-Oxobutyrate <=> TPP + 2-Aceto-2-hydroxybutanoate  (cytosol)
   Genes: QQR15458_1

6. (S)-2-Acetolactate pyruvate-lyase (carboxylating), EC 2.2.1.6, 4.1.3.18
   TPP + (2S)-2-hydroxy-2-methyl-3-oxobutanoate <=> Pyruvate + 2-Hydroxyethyl-ThPP  (cytosol)
   Genes: QQR15458_1

7. pyruvate:2-oxobutanoate acetaldehydetransferase (decarboxylating), EC 2.2.1.6, 4.1.3.18
   H+ + Pyruvate + 2-Oxobutyrate => CO2 + 2-Aceto-2-hydroxybutanoate  (cytosol)
   Genes: QQR15458_1

8. pyruvate:pyruvate acetaldehydetransferase (decarboxylating), EC 2.2.1.6, 4.1.3.18
   H+ + 2 Pyruvate => CO2 + (2S)-2-hydroxy-2-methyl-3-oxobutanoate  (cytosol)
   Genes: QQR15458_1

Subsystem: pyruvate fermentation to (S)-acetoin